Path2Models BMID000000140967: Inositol phosphate metabolism
Organism: Thermaerobacter marianensis (strain ATCC 700841 / DSM 12885 / JCM 10246 / 7p75a)
5 reactions and 6 genes.
The model assigns no subsystems; reactions are grouped by the KEGG pathway of their KEGG reaction, so a group may be only a fragment of its pathway. Arrows are two-way because the pipeline did not curate directions.

1. D-glyceraldehyde-3-phosphate aldose-ketose-isomerase (MNXR5115_i), EC 5.3.1.1
   glycerone phosphate ⇌ D-glyceraldehyde 3-phosphate  (intracellular)
   Genes: Tmar_2241 or MetaCyc_GHKT_2294_MONOMER

2. 1D-myo-inositol-3-phosphate lyase (isomerizing) (MNXR60386_i), EC 5.5.1.4
   beta-D-glucose 6-phosphate(2-) ⇌ 1D-myo-inositol 3-phosphate(2-)  (intracellular)
   Genes: Tmar_0125 or MetaCyc_GHKT_145_MONOMER

3. 1D-myo-Inositol 3-phosphate phosphohydrolase (MNXR3546_i), EC 3.1.3.25
   H2O + 1D-myo-inositol 3-phosphate(2-) ⇌ myo-inositol + phosphate  (intracellular)
   Genes: Tmar_0779 or MetaCyc_GHKT_809_MONOMER

4. 1D-myo-Inositol 4-phosphate phosphohydrolase (MNXR3547_i), EC 3.1.3.25
   H2O + 1D-myo-inositol 4-phosphate(2-) ⇌ myo-inositol + phosphate  (intracellular)
   Genes: Tmar_0779

5. 1D-myo-Inositol 1-phosphate phosphohydrolase (MNXR3542_i), EC 3.1.3.25
   H2O + 1D-myo-inositol 1-phosphate(2-) ⇌ myo-inositol + phosphate  (intracellular)
   Genes: Tmar_0779 or MetaCyc_GHKT_809_MONOMER

Genes: Tmar_2241, MetaCyc_GHKT_2294_MONOMER, Tmar_0779, MetaCyc_GHKT_809_MONOMER, Tmar_0125, MetaCyc_GHKT_145_MONOMER